Sulfur metabolism in Granulicella mallensis (strain ATCC BAA-1857 / DSM 23137 / MP5ACTX8)
Subsystem of Path2Models BMID000000140249, a genome-scale metabolic model of Granulicella mallensis (strain ATCC BAA-1857 / DSM 23137 / MP5ACTX8). It holds 9 reactions and 9 genes.
The model assigns no subsystems; reactions are grouped by the KEGG pathway of their KEGG reaction, so a group may be only a fragment of its pathway. Arrows are two-way because the pipeline did not curate directions.

- acetate + L-cysteine zwitterion <=> O-acetyl-L-serine zwitterion + hydrogen sulfide in the intracellular. O3-acetyl-L-serine:hydrogen-sulfide 2-amino-2-carboxyethyltransferase (EC 2.5.1.47, 2.5.1.49, 2.5.1.65, 4.2.99.8), encoded by AciX8_0130 or AciX8_0729 or AciX8_1407 or AciX8_3412. KEGG R00897.
- CoA + O-acetyl-L-serine zwitterion <=> acetyl-CoA(4-) + L-serine in the intracellular. acetyl-CoA:L-serine O-acetyltransferase (EC 2.3.1.30), encoded by AciX8_3554. KEGG R00586.
- 3 H2O + 3 NADP(+) + hydrogen sulfide <=> 3 H(+) + 3 NADPH + HSO(3)(-) in the intracellular. hydrogen-sulfide:NADP+ oxidoreductase (EC 1.8.1.2, 1.8.2.2), encoded by AciX8_0893 or AciX8_4161. KEGG R00858.
- H(+) + thioredoxin disulfide + adenosine 3',5'-bisphosphate + HSO(3)(-) <=> thioredoxin + 3'-phosphoadenosine-5'-phosphosulfate in the intracellular. adenosine 3',5'-bisphosphate,sulfite:oxidized-thioredoxin oxidoreductase (3'-phosphoadenosine-5'-phosphosulfate -forming) (EC 1.8.4.8), encoded by AciX8_1163. KEGG R02021.
- 8 H(+) + 3 reduced ferredoxin + HSO(3)(-) <=> 3 oxidized ferredoxin + 3 H2O + hydrogen sulfide in the intracellular. Hydrogen-sulfide:ferredoxin oxidoreductase (EC 1.8.7.1), encoded by AciX8_0893 or AciX8_4161. KEGG R00859.
- 3 H2O + hydrogen sulfide + an oxidized electron acceptor <=> 6 H(+) + AH2 + HSO(3)(-) in the intracellular. hydrogen-sulfide:acceptor oxidoreductase (EC 1.8.99.1), encoded by AciX8_0893 or AciX8_4161. KEGG R00861.
- H(+) + ATP + sulfate <=> diphosphate(3-) + adenosine 5'-phosphosulfate in the intracellular. ATP:sulfate adenylyltransferase (EC 2.7.7.4), encoded by AciX8_1161. KEGG R00529.
- H(+) + sulfate + ADP <=> adenosine 5'-phosphosulfate + phosphate in the intracellular. ADP:sulfate adenylyltransferase (EC 2.7.7.5), encoded by AciX8_1161. KEGG R00530.
- H2O + adenosine 5'-phosphosulfate <=> 2 H(+) + AMP + sulfate in the intracellular. Adenylylsulfate sulfohydrolase (EC 3.6.2.1), encoded by AciX8_1161. KEGG R00531.